Histidine metabolism in Klebsiella pneumoniae subsp pneumoniae ST512 K30BO
Subsystem of AGORA2 Klebsiella pneumoniae subsp pneumoniae ST512 K30BO, a genome-scale metabolic model of Klebsiella pneumoniae subsp pneumoniae ST512 K30BO, version 2.01. It holds 17 reactions and 35 genes.
Reactions are grouped by the subsystem they have in other AGORA2 strains.

reaction | equation | compartment | EC | gene rule | PMID
ATP phosphoribosyltransferase | ATP + 5-Phospho-alpha-D-ribose 1-diphosphate -> Diphosphate + 1-(5-Phosphoribosyl)-ATP | cytoplasm | 2.4.2.17 | BN18_RS17490 or WP_002912152.1 | -
phosphoribosyl-ATP pyrophosphatase | H2O + 1-(5-Phosphoribosyl)-ATP -> H+ + Diphosphate + 1-(5-Phosphoribosyl)-AMP | cytoplasm | 3.6.1.31 | BN18_RS14780 and BN18_RS14780 | -
phosphoribosyl-AMP cyclohydrolase | H2O + 1-(5-Phosphoribosyl)-AMP -> 1-(5-Phosphoribosyl)-5-[(5-phosphoribosylamino)methylideneamino]imidazole-4-carboxamide | cytoplasm | 3.5.4.19 | BN18_RS14780 and BN18_RS14780 | -
1-(5-phosphoribosyl)-5-[(5-phosphoribosylamino)methylideneamino)imidazole-4-carboxamide isomerase | 1-(5-Phosphoribosyl)-5-[(5-phosphoribosylamino)methylideneamino]imidazole-4-carboxamide <-> 5-[(5-phospho-1-deoxyribulos-1-ylamino)methylideneamino]-1-(5-phosphoribosyl)imidazole-4-carboxamide | cytoplasm | 5.3.1.16 | BN18_RS14770 | -
Imidazole-glycerol-3-phosphate synthase | L-glutamine + 5-[(5-phospho-1-deoxyribulos-1-ylamino)methylideneamino]-1-(5-phosphoribosyl)imidazole-4-carboxamide -> 5-Amino-1-(5-Phospho-D-ribosyl)imidazole-4-carboxamide + D-erythro-1-(Imidazol-4-yl)glycerol 3-phosphate + L-glutamate + H+ | cytoplasm | 2.4.2.- | (BN18_RS14775 or WP_002912259.1) and BN18_RS14765 | -
imidazoleglycerol-phosphate dehydratase | D-erythro-1-(Imidazol-4-yl)glycerol 3-phosphate -> H2O + 3-(Imidazol-4-yl)-2-oxopropyl phosphate | cytoplasm | 4.2.1.19 | BN18_RS14760 or WP_004150913.1 or BN18_RS19350 | -
Histidinol-phosphate aminotransferase (EC 2.6.1.9) | 2-Oxoglutarate + L-Histidinol phosphate <-> L-glutamate + 3-(Imidazol-4-yl)-2-oxopropyl phosphate | cytoplasm | 2.6.1.9 | unknown gene and (BN18_RS14755 or WP_002912220.1) | -
histidinol-phosphatase | H2O + L-Histidinol phosphate -> L-Histidinol + phosphate | cytoplasm | 3.1.3.15 | BN18_RS14760 | -
histidinol dehydrogenase | H2O + L-Histidinol + 2 NAD+ -> 3 H+ + L-histidine + 2 NADH | cytoplasm | 1.1.1.23 | - | -
Histidase | L-histidine -> Ammonium + Urocanate | cytoplasm | 4.3.1.3 | BN18_RS20595 or WP_002895420.1 | -
Urocanase | H2O + Urocanate -> 4-Imidazolone-5-propanoate | cytoplasm | 4.2.1.49 | WP_004151699.1 or BN18_RS20600 | -
Imidazolonepropionase | 4-Imidazolone-5-propanoate + H2O -> N-Formimidoyl-L-glutamate + H+ | cytoplasm | 3.5.2.7 | WP_032457703.1 or BN18_RS26205 | -
formimidoylglutamase | N-Formimidoyl-L-glutamate + H2O + H+ -> Formamide + L-glutamate | cytoplasm | 3.5.3.8 | BN18_RS20610 or BN18_RS12375 | -
Histidine Decarboxylase | H+ + L-histidine -> CO2 + Histamine | cytoplasm | 4.1.1.22, 4.1.1.28 | BN18_RS02870 or WP_004220888.1 | -
Imidazole Acetaldeyde Dehydrogenase | H2O + imidazole-4-acetaldehyde + NAD+ -> 2 H+ + imidazol-4-ylacetate + NADH | cytoplasm | 1.2.1.3 | WP_002915818.1 or WP_004151810.1 or BN18_RS01065 or WP_004151779.1 or WP_004220357.1 or WP_004151035.1 or WP_004152003.1 or BN18_RS04210 or BN18_RS12170 | -
iad[c] amidohydrolase | H2O + Indole-3-acetamide -> indole-3-acetate + Ammonium | cytoplasm | 3.5.1.4 | BN18_RS06910 or BN18_RS05915 | -
N-Formyl-L-aspartate amidohydrolase | H2O + N-Formyl-L-aspartate <-> L-aspartate + Formate | cytoplasm | - | BN18_RS04360 or WP_002898927.1 | -